Glutathione metabolism in Bordetella parapertussis (strain Bpp5)
Subsystem of Path2Models BMID000000142348, a genome-scale metabolic model of Bordetella parapertussis (strain Bpp5). It holds 12 reactions and 22 genes.
The model assigns no subsystems; reactions are grouped by the KEGG pathway of their KEGG reaction, so a group may be only a fragment of its pathway. Arrows are two-way because the pipeline did not curate directions.

reaction | equation | compartment | EC | gene rule | PMID
MNXR48635_i: (5-Glutamyl)-peptide:amino-acid 5-glutamyltransferase | H2O + R-S-Glutathione ⇌ H(+) + R-S-Cysteinylglycine + L-glutamate | intracellular | 2.3.2.2 | BN117_1050 or BN117_1136 or BN117_1360 or BN117_2374 or BN117_3811 or BN117_3850 | -
MNXR15854_i: R04951 | H2O + R-S-Cysteinylglycine ⇌ S-alkyl-L-cysteine + glycine | intracellular | 3.4.11.1, 3.4.11.2, 3.4.11.23, 3.4.13.- | BN117_1809 or BN117_3249 | -
MNXR2832_i: gamma-L-glutamyl-L-cysteine:glycine ligase (ADP-forming) | H(+) + glutathione + ADP + phosphate ⇌ glycine + ATP + L-gamma-glutamyl-L-cysteinate(1-) | intracellular | 6.3.2.3 | BN117_2032 | -
MNXR32879_i: L-glutamate:L-cysteine gamma-ligase (ADP-forming) | H(+) + L-gamma-glutamyl-L-cysteinate(1-) + ADP + phosphate ⇌ ATP + L-cysteine zwitterion + L-glutamate | intracellular | 6.3.2.2 | BN117_4161 | -
MNXR718_i: L-cysteinylglycine dipeptidase | H2O + L-cysteinylglycine ⇌ glycine + L-cysteine zwitterion | intracellular | 3.4.11.1, 3.4.11.2, 3.4.11.23, 3.4.13.-, 3.4.13.18, 3.4.13.3 | BN117_1809 or BN117_3249 | -
MNXR31648_i: glutathione gamma-glutamylaminopeptidase | H2O + glutathione ⇌ L-cysteinylglycine + L-glutamate | intracellular | 2.3.2.2, 3.4.11.4, 3.4.19.13 | BN117_1050 or BN117_1136 or BN117_1360 or BN117_2374 or BN117_3811 or BN117_3850 | -
MNXR54737_i: glutathione:L-amino-acid 5-glutamyltransferase | H(+) + an L-amino acid + glutathione ⇌ 5-L-glutamyl amino acid + L-cysteinylglycine | intracellular | 2.3.2.2 | BN117_1050 or BN117_1136 or BN117_1360 or BN117_2374 or BN117_3811 or BN117_3850 | -
MNXR33124_i: 5-oxo-L-proline amidohydrolase (ATP-hydrolysing) | 2 H2O + ATP + 5-oxo-L-prolinate ⇌ H(+) + ADP + L-glutamate + phosphate | intracellular | 3.5.2.9 | BN117_2712 | -
MNXR31729_i: Isocitrate:NADP+ oxidoreductase (decarboxylating) | CO(2) + 2-oxoglutarate + NADPH ⇌ NADP(+) + isocitrate(3-) | intracellular | 1.1.1.42 | BN117_1190 | -
MNXR2826_i: glutathione:NADP+ oxidoreductase | H(+) + glutathione disulfide(2-) + NADPH ⇌ NADP(+) + 2 glutathione | intracellular | 1.6.4.2, 1.8.1.7 | BN117_2338 | -
MNXR2828_i: glutathione:hydrogen-peroxide oxidoreductase | hydrogen peroxide + 2 glutathione ⇌ glutathione disulfide(2-) + 2 H2O | intracellular | 1.11.1.9 | BN117_2621 | -
MNXR51629_i: RX:glutathione R-transferase | hexyl group + R-S-Glutathione ⇌ glutathione + RX | intracellular | 2.5.1.18 | BN117_0074 or BN117_0438 or BN117_0631 or BN117_1831 or BN117_2341 or BN117_2539 or BN117_2622 or BN117_2637 | -